Vitamins Cofactor Biosynthesis in Lactococcus lactis
Subsystem of Lactococcus_lactis_MG1363 (wbryant/incognito), a genome-scale metabolic model of Lactococcus lactis. It holds 6 reactions and 6 genes.

1. S adenosylmethione2 demethylmenaquinone methyltransferase
   2 Demethylmenaquinone 8 + S Adenosyl L methionine -> S Adenosyl L homocysteine + H + Menaquinone_8  (cytoplasm)
   Genes: llmg_0753

2. 2 dehydropantoate 2 reductase, EC 1.1.1.169
   2_Dehydropantoate + H + Nicotinamide adenine dinucleotide phosphate reduced -> NADP+ + R Pantoate  (cytoplasm)
   Genes: llmg_1277 or llmg_1131

3. 2 dehydropantoate 2 reductase
   2_Dehydropantoate + H + Nicotinamide adenine dinucleotide phosphate reduced <-> NADP+ + R Pantoate  (cytoplasm)
   Genes: llmg_1131

4. 1 deoxy D xylulose 5 phosphate synthase, EC 2.2.1.7
   Glyceraldehyde 3 phosphate + H + Pyruvate -> CO2 + 1 deoxy D xylulose 5 phosphate  (cytoplasm)
   Genes: llmg_0749

5. pantetheine phosphate adenylyltransferase
   ATP + H + Pantetheine 4 phosphate <-> Dephospho_CoA + Diphosphate  (cytoplasm)
   Genes: llmg_2443

6. thiaminase, EC 3.5.99.2
   H2O + Thiamin -> 4 Amino 5 hydroxymethyl 2 methylpyrimidine + 4 Methyl 5 2 hydroxyethyl thiazole + H  (cytoplasm)
   Genes: llmg_1961